AGORA2 Staphylococcus xylosus NJ: Naphthalene degradation
Organism: Staphylococcus xylosus NJ
3 reactions and 1 gene.

1. salicylate,NADH:oxygen oxidoreductase, EC 1.14.13.1
   4-Hydroxymethylsalicylate + 2 H+ + NADH + O2 => 4-Hydroxymethylcatechol + CO2 + H2O + NAD+  (cytosol)
   Genes: g.31520.CDS.473

2. salicylate,NADH:oxygen oxidoreductase, EC 1.14.13.1
   2 H+ + m-Cresotic acid + NADH + O2 => 4-Methylcatechol + CO2 + H2O + NAD+  (cytosol)
   Genes: g.31520.CDS.473

3. salicylate,NADH:oxygen oxidoreductase, EC 1.14.13.1
   3-Methylsalicylate + 2 H+ + NADH + O2 => 3-Methylcatechol + CO2 + H2O + NAD+  (cytosol)
   Genes: g.31520.CDS.473